Biosynthesis of cofactors - Sphaerospermopsis kisseleviana (part 1 of 2)
KEGG pathway skv01240
Organism: Sphaerospermopsis kisseleviana (Prokaryotes > Bacteria > Cyanobacteriota > Sphaerospermopsis)
Projected from a reference pathway through KEGG orthologs, so not all of it need apply to this organism.
Only part of this genome's gene assignments is listed here.
Class: Pathway map

Heme biosynthesis, plants and bacteria, glutamate => heme (module M00121, complete in this genome):
1. L-Glutamate => L-Glutamyl-tRNA(Glu). tRNA(Glu) + L-Glutamate + ATP <=> L-Glutamyl-tRNA(Glu) + Diphosphate + AMP (R05578, EC 6.1.1.17). Catalysed by glutamyl-tRNA synthetase: NIES73_38050.
2. L-Glutamyl-tRNA(Glu) => (S)-4-Amino-5-oxopentanoate. L-Glutamyl-tRNA(Glu) + NADPH + H+ <=> (S)-4-Amino-5-oxopentanoate + tRNA(Glu) + NADP+ (R04109, EC 1.2.1.70). Catalysed by glutamyl-tRNA reductase: NIES73_43000.
3. (S)-4-Amino-5-oxopentanoate => 5-Aminolevulinate. 5-Aminolevulinate <=> (S)-4-Amino-5-oxopentanoate (R02272, EC 5.4.3.8). Catalysed by glutamate-1-semialdehyde 2,1-aminomutase: NIES73_38940.
4. 5-Aminolevulinate => Porphobilinogen. 2 5-Aminolevulinate <=> Porphobilinogen + 2 H2O (R00036, EC 4.2.1.24). Catalysed by porphobilinogen synthase: NIES73_06390, NIES73_20320.
5. Porphobilinogen => Hydroxymethylbilane. 4 Porphobilinogen + H2O <=> Hydroxymethylbilane + 4 Ammonia (R00084, EC 2.5.1.61). Catalysed by hydroxymethylbilane synthase: NIES73_03680.
6. Hydroxymethylbilane => Uroporphyrinogen III. Hydroxymethylbilane <=> Uroporphyrinogen III + H2O (R03165, EC 4.2.1.75). Catalysed by uroporphyrinogen III methyltransferase / synthase: NIES73_45580.
7. Uroporphyrinogen III => Coproporphyrinogen III. Uroporphyrinogen III <=> Coproporphyrinogen III + 4 CO2 (R03197, EC 4.1.1.37). Catalysed by uroporphyrinogen decarboxylase: NIES73_24300.
8. Coproporphyrinogen III => Protoporphyrinogen IX. Coproporphyrinogen III + Oxygen <=> Protoporphyrinogen IX + 2 CO2 + 2 H2O (R03220, EC 1.3.3.3). Catalysed by coproporphyrinogen III oxidase: NIES73_24720. Alternatively: Coproporphyrinogen III + 2 S-Adenosyl-L-methionine <=> Protoporphyrinogen IX + 2 CO2 + 2 L-Methionine + 2 5'-Deoxyadenosine (R06895, EC 1.3.98.3). Catalysed by oxygen-independent coproporphyrinogen III oxidase: NIES73_46600.
9. Protoporphyrinogen IX => Protoporphyrin. Reaction R03222 or R09489 or R12605.
10. Protoporphyrin => Heme. Protoporphyrin + Fe2+ <=> Heme + 2 H+ (R00310, EC 4.98.1.1). Catalysed by protoporphyrin/coproporphyrin ferrochelatase: NIES73_08500, NIES73_22930.

Phylloquinone biosynthesis, chorismate (+ phytyl-PP) => phylloquinol (module M00932, complete in this genome):
1. Chorismate <=> Isochorismate (R01717, EC 5.4.4.2). Catalysed by menaquinone-specific isochorismate synthase: NIES73_15390.
2. Isochorismate => 2-Succinyl-5-enolpyruvyl-6-hydroxy-3-cyclohexene-1-carboxylate. Isochorismate + 2-Oxoglutarate <=> 2-Succinyl-5-enolpyruvyl-6-hydroxy-3-cyclohexene-1-carboxylate + CO2 (R08165, EC 2.2.1.9). Catalysed by 2-succinyl-5-enolpyruvyl-6-hydroxy-3-cyclohexene-1-carboxylate synthase: NIES73_17300.
3. 2-Succinyl-5-enolpyruvyl-6-hydroxy-3-cyclohexene-1-carboxylate => (1R,6R)-6-Hydroxy-2-succinylcyclohexa-2,4-diene-1-carboxylate. 2-Succinyl-5-enolpyruvyl-6-hydroxy-3-cyclohexene-1-carboxylate <=> (1R,6R)-6-Hydroxy-2-succinylcyclohexa-2,4-diene-1-carboxylate + Pyruvate (R08166, EC 4.2.99.20). Catalysed by 2-succinyl-6-hydroxy-2,4-cyclohexadiene-1-carboxylate synthase: NIES73_13220.
4. (1R,6R)-6-Hydroxy-2-succinylcyclohexa-2,4-diene-1-carboxylate => 2-Succinylbenzoate. 2-Succinylbenzoate + H2O <=> (1R,6R)-6-Hydroxy-2-succinylcyclohexa-2,4-diene-1-carboxylate (R04031, EC 4.2.1.113). Catalysed by o-succinylbenzoate synthase: NIES73_15360.
5. 2-Succinylbenzoate => 2-Succinylbenzoyl-CoA. ATP + 2-Succinylbenzoate + CoA <=> AMP + Diphosphate + 2-Succinylbenzoyl-CoA (R04030, EC 6.2.1.26). Catalysed by o-succinylbenzoate---CoA ligase: NIES73_15350.
6. 2-Succinylbenzoyl-CoA => 1,4-Dihydroxy-2-naphthoyl-CoA. 2-Succinylbenzoyl-CoA <=> 1,4-Dihydroxy-2-naphthoyl-CoA + H2O (R07263, EC 4.1.3.36). Catalysed by naphthoate synthase: NIES73_42170.
7. 1,4-Dihydroxy-2-naphthoyl-CoA => 1,4-Dihydroxy-2-naphthoate. 1,4-Dihydroxy-2-naphthoyl-CoA + H2O <=> 1,4-Dihydroxy-2-naphthoate + CoA (R07262, EC 3.1.2.28). Catalysed by 1,4-dihydroxy-2-naphthoyl-CoA hydrolase: NIES73_15340.
8. 1,4-Dihydroxy-2-naphthoate => 2-Carboxy-1,4-naphthoquinone. Reaction R12254.
9. 2-Carboxy-1,4-naphthoquinone + Phytyl diphosphate => 2-Phytyl-1,4-naphthoquinone. Phytyl diphosphate + 2-Carboxy-1,4-naphthoquinone <=> 2-Phytyl-1,4-naphthoquinone + Diphosphate + CO2 (R12255, EC 2.5.1.130). Catalysed by 2-carboxy-1,4-naphthoquinone phytyltransferase: NIES73_15380.
10. 2-Phytyl-1,4-naphthoquinone => Demethylphylloquinol. 2-Phytyl-1,4-naphthoquinone + NADPH + H+ <=> Demethylphylloquinol + NADP+ (R11061, EC 1.6.5.12). Catalysed by demethylphylloquinone reductase: NIES73_16600.
11. Demethylphylloquinol => Phylloquinol. Demethylphylloquinol + S-Adenosyl-L-methionine <=> Phylloquinol + S-Adenosyl-L-homocysteine (R04994, EC 2.1.1.329). Catalysed by demethylphylloquinol methyltransferase: NIES73_18900.

Tetrahydrofolate biosynthesis, GTP => THF (module M00126, complete in this genome):
1. GTP => Formamidopyrimidine nucleoside triphosphate. GTP + H2O <=> Formamidopyrimidine nucleoside triphosphate (R00428, EC 3.5.4.16). Catalysed by GTP cyclohydrolase IA: NIES73_14770, NIES73_20360.
2. Formamidopyrimidine nucleoside triphosphate => 2,5-Diaminopyrimidine nucleoside triphosphate. Formamidopyrimidine nucleoside triphosphate + H2O <=> 2,5-Diaminopyrimidine nucleoside triphosphate + Formate (R05046, EC 3.5.4.16). Catalysed by GTP cyclohydrolase IA: NIES73_14770, NIES73_20360.
3. 2,5-Diaminopyrimidine nucleoside triphosphate <=> 2,5-Diamino-6-(5'-triphosphoryl-3',4'-trihydroxy-2'-oxopentyl)-amino-4-oxopyrimidine (R05048, EC 3.5.4.16). Catalysed by GTP cyclohydrolase IA: NIES73_14770, NIES73_20360.
4. 2,5-Diamino-6-(5'-triphosphoryl-3',4'-trihydroxy-2'-oxopentyl)-amino-4-oxopyrimidine => 7,8-Dihydroneopterin 3'-triphosphate. 7,8-Dihydroneopterin 3'-triphosphate + H2O <=> 2,5-Diamino-6-(5'-triphosphoryl-3',4'-trihydroxy-2'-oxopentyl)-amino-4-oxopyrimidine (R04639, EC 3.5.4.16). Catalysed by GTP cyclohydrolase IA: NIES73_14770, NIES73_20360.
5. 7,8-Dihydroneopterin 3'-triphosphate => Dihydroneopterin phosphate. Reaction R04638.
6. Dihydroneopterin phosphate => 7,8-Dihydroneopterin. Reaction R04621.
Alternative to steps 5-6: 7,8-Dihydroneopterin 3'-triphosphate => 7,8-Dihydroneopterin. 7,8-Dihydroneopterin 3'-triphosphate + 3 H2O <=> 7,8-Dihydroneopterin + 3 Orthophosphate (R04620, EC 3.1.3.1). Catalysed by alkaline phosphatase: NIES73_40480.
7. 7,8-Dihydroneopterin => 6-(Hydroxymethyl)-7,8-dihydropterin. 7,8-Dihydroneopterin <=> Glycolaldehyde + 6-(Hydroxymethyl)-7,8-dihydropterin (R03504, EC 4.1.2.25). Catalysed by 7,8-dihydroneopterin aldolase/epimerase/oxygenase: NIES73_17290.
8. 6-(Hydroxymethyl)-7,8-dihydropterin => 6-Hydroxymethyl-7,8-dihydropterin diphosphate. ATP + 6-(Hydroxymethyl)-7,8-dihydropterin <=> AMP + 6-Hydroxymethyl-7,8-dihydropterin diphosphate (R03503, EC 2.7.6.3). Catalysed by 2-amino-4-hydroxy-6-hydroxymethyldihydropteridine diphosphokinase: NIES73_05320.
9. From the product of step 7: 6-(Hydroxymethyl)-7,8-dihydropterin => Dihydropteroate. 6-(Hydroxymethyl)-7,8-dihydropterin + 4-Aminobenzoate <=> Dihydropteroate + H2O (R03066, EC 2.5.1.15). Catalysed by dihydropteroate synthase: NIES73_12370.
10. From the product of step 8: 6-Hydroxymethyl-7,8-dihydropterin diphosphate => Dihydropteroate. 6-Hydroxymethyl-7,8-dihydropterin diphosphate + 4-Aminobenzoate <=> Diphosphate + Dihydropteroate (R03067, EC 2.5.1.15). Catalysed by dihydropteroate synthase: NIES73_12370.
11. Dihydropteroate => Dihydrofolate. ATP + Dihydropteroate + L-Glutamate <=> ADP + Orthophosphate + Dihydrofolate (R02237, EC 6.3.2.12, 6.3.2.17). Catalysed by dihydrofolate synthase / folylpolyglutamate synthase: NIES73_45880.
12. Dihydrofolate <=> Tetrahydrofolate. Tetrahydrofolate + NAD+ <=> Dihydrofolate + NADH + H+ (R00936, EC 1.5.1.3). Catalysed by dihydrofolate reductase: NIES73_17820. Alternatively: Tetrahydrofolate + NADP+ <=> Dihydrofolate + NADPH + H+ (R00939, EC 1.5.1.3). Catalysed by dihydrofolate reductase: NIES73_17820.

Pyrimidine ribonucleotide biosynthesis, UMP => UDP/UTP,CDP/CTP (module M00052, complete in this genome):
1. UMP <=> UDP. ATP + UMP <=> ADP + UDP (R00158, EC 2.7.4.22). Catalysed by uridylate kinase: NIES73_20560.
2. UDP <=> UTP. ATP + UDP <=> ADP + UTP (R00156, EC 2.7.4.6). Catalysed by nucleoside-diphosphate kinase: NIES73_04890.
3. UTP => CTP. ATP + UTP + Ammonia <=> ADP + Orthophosphate + CTP (R00571, EC 6.3.4.2). Catalysed by CTP synthase: NIES73_02880. Alternatively: ATP + UTP + L-Glutamine + H2O <=> ADP + Orthophosphate + CTP + L-Glutamate (R00573, EC 6.3.4.2). Catalysed by CTP synthase: NIES73_02880.
4. CTP <=> CDP. ATP + CDP <=> ADP + CTP (R00570, EC 2.7.4.6). Catalysed by nucleoside-diphosphate kinase: NIES73_04890.

NAD biosynthesis, aspartate => quinolinate => NAD (module M00115, complete in this genome):
1. L-Aspartate => Iminoaspartate. L-Aspartate + Oxygen <=> Iminoaspartate + Hydrogen peroxide (R00481, EC 1.4.3.16). Catalysed by L-aspartate oxidase: NIES73_18280.
2. Iminoaspartate => Quinolinate. Quinolinate + 2 H2O + Orthophosphate <=> Iminoaspartate + Glycerone phosphate (R04292, EC 2.5.1.72). Catalysed by quinolinate synthase: NIES73_36260.
3. Quinolinate => Nicotinate D-ribonucleotide. Nicotinate D-ribonucleotide + Diphosphate + CO2 <=> Quinolinate + 5-Phospho-alpha-D-ribose 1-diphosphate (R03348, EC 2.4.2.19). Catalysed by nicotinate-nucleotide pyrophosphorylase (carboxylating): NIES73_35210.
4. Nicotinate D-ribonucleotide => Deamino-NAD+. ATP + Nicotinate D-ribonucleotide <=> Diphosphate + Deamino-NAD+ (R03005, EC 2.7.7.18). Catalysed by nicotinate-nucleotide adenylyltransferase: NIES73_10690, NIES73_24010.
5. Deamino-NAD+ => NAD+. ATP + Deamino-NAD+ + L-Glutamine + H2O <=> AMP + Diphosphate + NAD+ + L-Glutamate (R00257, EC 6.3.5.1). Catalysed by NAD+ synthase (glutamine-hydrolysing): NIES73_10710.

Molybdenum cofactor biosynthesis, GTP => molybdenum cofactor (module M00880, complete in this genome):
1. GTP => (8S)-3',8-Cyclo-7,8-dihydroguanosine 5'-triphosphate. GTP + S-Adenosyl-L-methionine + Reduced acceptor <=> (8S)-3',8-Cyclo-7,8-dihydroguanosine 5'-triphosphate + 5'-Deoxyadenosine + L-Methionine + Acceptor (R09394, EC 4.1.99.22). Catalysed by GTP 3',8-cyclase: NIES73_14660.
2. (8S)-3',8-Cyclo-7,8-dihydroguanosine 5'-triphosphate => Precursor Z. (8S)-3',8-Cyclo-7,8-dihydroguanosine 5'-triphosphate + H2O <=> Precursor Z + Diphosphate (R11372, EC 4.6.1.17). Catalysed by cyclic pyranopterin monophosphate synthase: moaC (NIES73_32120).
3. Precursor Z => Molybdopterin. Precursor Z + 2 Thiocarboxy-[sulfur-carrier protein] <=> Molybdopterin + 2 Sulfur-carrier protein (R09395, EC 2.8.1.12). Catalysed by molybdopterin synthase catalytic subunit: moaE (NIES73_37300).
4. Molybdopterin => Adenylated molybdopterin. ATP + Molybdopterin <=> Diphosphate + Adenylated molybdopterin (R09726, EC 2.7.7.75). Catalysed by molybdopterin adenylyltransferase: NIES73_30120.
5. Adenylated molybdopterin => Molybdoenzyme molybdenum cofactor. Adenylated molybdopterin + Molybdate <=> Molybdoenzyme molybdenum cofactor + AMP + H2O (R09735, EC 2.10.1.1). Catalysed by molybdopterin molybdotransferase: NIES73_47440.

Adenine ribonucleotide biosynthesis, IMP => ADP,ATP (module M00049, complete in this genome):
1. IMP => N6-(1,2-Dicarboxyethyl)-AMP. GTP + IMP + L-Aspartate <=> GDP + Orthophosphate + N6-(1,2-Dicarboxyethyl)-AMP (R01135, EC 6.3.4.4). Catalysed by adenylosuccinate synthase: NIES73_32490.
2. N6-(1,2-Dicarboxyethyl)-AMP => AMP. N6-(1,2-Dicarboxyethyl)-AMP <=> Fumarate + AMP (R01083, EC 4.3.2.2). Catalysed by adenylosuccinate lyase: NIES73_18950.
3. AMP => ADP. ATP + AMP <=> 2 ADP (R00127, EC 2.7.4.3). Catalysed by adenylate kinase: NIES73_30580, adk (NIES73_33220), NIES73_43640.
4. ADP => ATP. ATP + NDP <=> ADP + Nucleoside triphosphate (R00331, EC 2.7.4.6). Catalysed by nucleoside-diphosphate kinase: NIES73_04890.

Lipoic acid biosynthesis, plants and bacteria, octanoyl-ACP => dihydrolipoyl-E2/H (module M00881, complete in this genome):
1. Octanoyl-[acp] => [Lipoyl-carrier protein E2]-N6-octanoyl-L-lysine. Octanoyl-[acp] + Lipoyl-carrier protein E2 <=> [Lipoyl-carrier protein E2]-N6-octanoyl-L-lysine + Acyl-carrier protein (R12427, EC 2.3.1.181). Catalysed by lipoyl(octanoyl) transferase: NIES73_43410.
2. [Lipoyl-carrier protein E2]-N6-octanoyl-L-lysine => Enzyme N6-(dihydrolipoyl)lysine. [Lipoyl-carrier protein E2]-N6-octanoyl-L-lysine + [Fe-S] cluster scaffold protein carrying a [4Fe-4S]2+ cluster + 2 S-Adenosyl-L-methionine + 2 Reduced [2Fe-2S] ferredoxin + 8 H+ <=> Enzyme N6-(dihydrolipoyl)lysine + [Fe-S] cluster scaffold protein + 2 Hydrogen sulfide + 4 Fe2+ + 2 L-Methionine + 2 5'-Deoxyadenosine + 2 Oxidized [2Fe-2S] ferredoxin (R12423, EC 2.8.1.8). Catalysed by lipoyl synthase: NIES73_05130, NIES73_44420.
3. From the substrate of step 1: Octanoyl-[acp] => [Glycine cleavage system H]-N6-octanoyl-L-lysine. Octanoyl-[acp] + Glycine cleavage system H <=> [Glycine cleavage system H]-N6-octanoyl-L-lysine + Acyl-carrier protein (R12428, EC 2.3.1.181). Catalysed by lipoyl(octanoyl) transferase: NIES73_43410.
4. [Glycine cleavage system H]-N6-octanoyl-L-lysine => Dihydrolipoylprotein. [Glycine cleavage system H]-N6-octanoyl-L-lysine + [Fe-S] cluster scaffold protein carrying a [4Fe-4S]2+ cluster + 2 S-Adenosyl-L-methionine + 2 Reduced [2Fe-2S] ferredoxin + 8 H+ <=> Dihydrolipoylprotein + [Fe-S] cluster scaffold protein + 2 Hydrogen sulfide + 4 Fe2+ + 2 L-Methionine + 2 5'-Deoxyadenosine + 2 Oxidized [2Fe-2S] ferredoxin (R12424, EC 2.8.1.8). Catalysed by lipoyl synthase: NIES73_05130, NIES73_44420.

Cobalamin biosynthesis, anaerobic, uroporphyrinogen III => sirohydrochlorin => cobyrinate a,c-diamide (module M00924, partly present):
1. Uroporphyrinogen III => Precorrin 2. 2 S-Adenosyl-L-methionine + Uroporphyrinogen III <=> 2 S-Adenosyl-L-homocysteine + Precorrin 2 (R03194, EC 2.1.1.107). Catalysed by uroporphyrin-III C-methyltransferase: NIES73_01320; uroporphyrinogen III methyltransferase / synthase: NIES73_45580.
2. Precorrin 2 => Sirohydrochlorin. Reaction R03947.
3. Sirohydrochlorin => Cobalt-sirohydrochlorin. Sirohydrochlorin + Cobalt ion <=> Cobalt-sirohydrochlorin + 2 H+ (R05807, EC 4.99.1.3). Catalysed by sirohydrochlorin cobaltochelatase: NIES73_01310.
4. Cobalt-sirohydrochlorin => Cobalt-factor III. Cobalt-sirohydrochlorin + S-Adenosyl-L-methionine <=> Cobalt-factor III + S-Adenosyl-L-homocysteine (R05808, EC 2.1.1.151). Catalysed by precorrin-2/cobalt-factor-2 C20-methyltransferase: NIES73_20050.
5. Cobalt-factor III => Cobalt-precorrin 4. S-Adenosyl-L-methionine + Cobalt-factor III + Reduced acceptor <=> S-Adenosyl-L-homocysteine + Cobalt-precorrin 4 + Acceptor (R11580, EC 2.1.1.272). Catalysed by cobalt-precorrin 5A hydrolase / cobalt-factor III methyltransferase / precorrin-3B C17-methyltransferase: NIES73_20040.
6. Cobalt-precorrin 4 => Cobalt-precorrin 5A. Cobalt-precorrin 4 + S-Adenosyl-L-methionine <=> Cobalt-precorrin 5A + S-Adenosyl-L-homocysteine (R05810, EC 2.1.1.271). Catalysed by precorrin-4/cobalt-precorrin-4 C11-methyltransferase: NIES73_02630.
7. Cobalt-precorrin 5A => Cobalt-precorrin 5B. Cobalt-precorrin 5A + H2O <=> Cobalt-precorrin 5B + Acetaldehyde (R07772, EC 3.7.1.12). Catalysed by cobalt-precorrin 5A hydrolase / cobalt-factor III methyltransferase / precorrin-3B C17-methyltransferase: NIES73_20040.
8. Cobalt-precorrin 5B => Cobalt-precorrin 6. Cobalt-precorrin 5B + S-Adenosyl-L-methionine <=> Cobalt-precorrin 6 + S-Adenosyl-L-homocysteine (R07773, EC 2.1.1.195). Catalysed by cobalt-precorrin-5B (C1)-methyltransferase: NIES73_20850.
9. Cobalt-precorrin 6 => Cobalt-dihydro-precorrin 6. Cobalt-precorrin 6 + NADH + H+ <=> Cobalt-dihydro-precorrin 6 + NAD+ (R05812, EC 1.3.1.106). Catalysed by precorrin-6A/cobalt-precorrin-6A reductase: NIES73_23150.
10. Cobalt-dihydro-precorrin 6 => Cobalt-precorrin 7. Cobalt-dihydro-precorrin 6 + S-Adenosyl-L-methionine <=> Cobalt-precorrin 7 + S-Adenosyl-L-homocysteine + CO2 (R07774, EC 2.1.1.196). Catalysed by precorrin-6B C5,15-methyltransferase / cobalt-precorrin-6B C5,C15-methyltransferase: NIES73_19900; cobalt-precorrin-6B (C15)-methyltransferase: NIES73_12290.
11. Cobalt-precorrin 7 => Cobalt-precorrin 8. Cobalt-precorrin 7 + S-Adenosyl-L-methionine <=> Cobalt-precorrin 8 + S-Adenosyl-L-homocysteine (R07775, EC 2.1.1.289). Catalysed by precorrin-6B C5,15-methyltransferase / cobalt-precorrin-6B C5,C15-methyltransferase: NIES73_19900.
12. Cobalt-precorrin 8 <=> Cobyrinate (R05814, EC 5.4.99.60). Catalysed by precorrin-8X/cobalt-precorrin-8 methylmutase: NIES73_17730, NIES73_20060.
13. Cobyrinate => Cob(II)yrinate a,c diamide. Cobyrinate + 2 L-Glutamine + 2 ATP + 2 H2O <=> Cob(II)yrinate a,c diamide + 2 L-Glutamate + 2 ADP + 2 Orthophosphate (R05815, EC 6.3.5.11). Catalysed by cobyrinic acid a,c-diamide synthase: NIES73_07780.

Cobalamin biosynthesis, aerobic, uroporphyrinogen III => precorrin 2 => cobyrinate a,c-diamide (module M00925, partly present):
1. Uroporphyrinogen III => Precorrin 2. Reaction R03194 (NIES73_01320, NIES73_45580), as in step 1 of module M00924.
2. Precorrin 2 => Precorrin 3A. S-Adenosyl-L-methionine + Precorrin 2 <=> S-Adenosyl-L-homocysteine + Precorrin 3A + H+ (R03948, EC 2.1.1.130). Catalysed by precorrin-2/cobalt-factor-2 C20-methyltransferase: NIES73_20050.
3. Precorrin 3A => Precorrin 3B. Reaction R05217.
4. Precorrin 3B => Precorrin 4. S-Adenosyl-L-methionine + Precorrin 3B <=> S-Adenosyl-L-homocysteine + Precorrin 4 (R05180, EC 2.1.1.131). Catalysed by cobalt-precorrin 5A hydrolase / cobalt-factor III methyltransferase / precorrin-3B C17-methyltransferase: NIES73_20040.
5. Precorrin 4 => Precorrin 5. S-Adenosyl-L-methionine + Precorrin 4 <=> S-Adenosyl-L-homocysteine + Precorrin 5 (R05181, EC 2.1.1.133). Catalysed by precorrin-4/cobalt-precorrin-4 C11-methyltransferase: NIES73_02630.
6. Precorrin 5 => Precorrin 6X. Reaction R05219.
7. Precorrin 6X => Precorrin 6Y. Precorrin 6Y + NADP+ <=> Precorrin 6X + NADPH + H+ (R05150, EC 1.3.1.54). Catalysed by precorrin-6A/cobalt-precorrin-6A reductase: NIES73_23150.
8. Precorrin 6Y => Precorrin 8X. 2 S-Adenosyl-L-methionine + Precorrin 6Y <=> 2 S-Adenosyl-L-homocysteine + Precorrin 8X + CO2 (R05149, EC 2.1.1.132). Catalysed by precorrin-6B C5,15-methyltransferase / cobalt-precorrin-6B C5,C15-methyltransferase: NIES73_19900.
9. Precorrin 8X <=> Hydrogenobyrinate (R05177, EC 5.4.99.61). Catalysed by precorrin-8X/cobalt-precorrin-8 methylmutase: NIES73_17730, NIES73_20060.
10. Hydrogenobyrinate => Hydrogenobyrinate a,c diamide. Hydrogenobyrinate + 2 L-Glutamine + 2 ATP + 2 H2O <=> Hydrogenobyrinate a,c diamide + 2 Orthophosphate + 2 L-Glutamate + 2 ADP (R05224, EC 6.3.5.9). Catalysed by cobyrinic acid a,c-diamide synthase: NIES73_07780.
11. Hydrogenobyrinate a,c diamide => Cob(II)yrinate a,c diamide. Hydrogenobyrinate a,c diamide + Cobalt ion + ATP + H2O <=> Cob(II)yrinate a,c diamide + Orthophosphate + ADP + H+ (R05227, EC 6.6.1.2). Catalysed by cobaltochelatase CobN: NIES73_44380.

Riboflavin biosynthesis, plants and bacteria, GTP => riboflavin/FMN/FAD (module M00125, partly present):
1. GTP => 2,5-Diamino-6-(5-phospho-D-ribosylamino)pyrimidin-4(3H)-one. GTP + 4 H2O <=> Formate + 2,5-Diamino-6-(5-phospho-D-ribosylamino)pyrimidin-4(3H)-one + 2 Orthophosphate (R00425, EC 3.5.4.25). Catalysed by 3,4-dihydroxy 2-butanone 4-phosphate synthase / GTP cyclohydrolase II: NIES73_09120.
2. 2,5-Diamino-6-(5-phospho-D-ribosylamino)pyrimidin-4(3H)-one => 5-Amino-6-(5'-phosphoribosylamino)uracil. 2,5-Diamino-6-(5-phospho-D-ribosylamino)pyrimidin-4(3H)-one + H2O <=> 5-Amino-6-(5'-phosphoribosylamino)uracil + Ammonia (R03459, EC 3.5.4.26). Catalysed by diaminohydroxyphosphoribosylaminopyrimidine deaminase / 5-amino-6-(5-phosphoribosylamino)uracil reductase: NIES73_19120.
3. 5-Amino-6-(5'-phosphoribosylamino)uracil => 5-Amino-6-(5'-phospho-D-ribitylamino)uracil. 5-Amino-6-(5'-phospho-D-ribitylamino)uracil + NADP+ <=> 5-Amino-6-(5'-phosphoribosylamino)uracil + NADPH + H+ (R03458, EC 1.1.1.193). Catalysed by diaminohydroxyphosphoribosylaminopyrimidine deaminase / 5-amino-6-(5-phosphoribosylamino)uracil reductase: NIES73_19120.
4. 5-Amino-6-(5'-phospho-D-ribitylamino)uracil => 5-Amino-6-(1-D-ribitylamino)uracil. Reaction R07280.
5. New starting compound: D-Ribulose 5-phosphate => L-3,4-Dihydroxybutan-2-one 4-phosphate. D-Ribulose 5-phosphate <=> L-3,4-Dihydroxybutan-2-one 4-phosphate + Formate (R07281, EC 4.1.99.12). Catalysed by 3,4-dihydroxy 2-butanone 4-phosphate synthase / GTP cyclohydrolase II: NIES73_09120.
6. 5-Amino-6-(1-D-ribitylamino)uracil + L-3,4-Dihydroxybutan-2-one 4-phosphate => 6,7-Dimethyl-8-(D-ribityl)lumazine. 5-Amino-6-(1-D-ribitylamino)uracil + L-3,4-Dihydroxybutan-2-one 4-phosphate <=> 6,7-Dimethyl-8-(D-ribityl)lumazine + 2 H2O + Orthophosphate (R04457, EC 2.5.1.78). Catalysed by 6,7-dimethyl-8-ribityllumazine synthase: NIES73_23510.
7. 6,7-Dimethyl-8-(D-ribityl)lumazine => Riboflavin. 2 6,7-Dimethyl-8-(D-ribityl)lumazine <=> Riboflavin + 5-Amino-6-(1-D-ribitylamino)uracil (R00066, EC 2.5.1.9). Catalysed by riboflavin synthase: NIES73_44290.
8. Riboflavin => FMN. ATP + Riboflavin <=> ADP + FMN (R00549, EC 2.7.1.26). Catalysed by riboflavin kinase / FMN adenylyltransferase: NIES73_44870.
9. FMN => FAD. ATP + FMN <=> Diphosphate + FAD (R00161, EC 2.7.7.2). Catalysed by riboflavin kinase / FMN adenylyltransferase: NIES73_44870.

Cobalamin biosynthesis, cobyrinate a,c-diamide => cobalamin (module M00122, partly present):
1. Cob(II)yrinate a,c diamide => Adenosyl cobyrinate a,c diamide. 2 ATP + 2 Cob(II)yrinate a,c diamide + [Reduced NADPH---hemoprotein reductase] <=> 2 Triphosphate + 2 Adenosyl cobyrinate a,c diamide + [Oxidized NADPH---hemoprotein reductase] (R12184, EC 2.5.1.17). Catalysed by cob(I)alamin adenosyltransferase: NIES73_43630; cob(I)alamin adenosyltransferase: NIES73_07960, NIES73_40760.
2. Adenosyl cobyrinate a,c diamide => Adenosyl cobyrinate hexaamide. Adenosyl cobyrinate a,c diamide + 4 L-Glutamine + 4 ATP + 4 H2O <=> Adenosyl cobyrinate hexaamide + 4 L-Glutamate + 4 Orthophosphate + 4 ADP (R05225, EC 6.3.5.10). Catalysed by adenosylcobyric acid synthase: NIES73_12880.
3. Adenosyl cobyrinate hexaamide => Adenosyl cobinamide. ATP + Adenosyl cobyrinate hexaamide + (R)-1-Aminopropan-2-ol <=> ADP + Orthophosphate + Adenosyl cobinamide (R07302, EC 6.3.1.10). Catalysed by adenosylcobinamide-phosphate synthase: NIES73_37250.
